Lactobacillus plantarum strain 1 (Tjmoutinho/Lactobacillus): Streptomycin biosynthesis
Organism: Lactiplantibacillus plantarum
7 reactions and 8 genes.
The model file names no subsystems; reactions are grouped by the subsystem or pathway that their identifiers have in BiGG, VMH, KEGG or MetaCyc, so a group may be only a fragment of its pathway.

reaction | equation | compartment | EC | gene rule | PMID
rxn01675_c: dTTP:alpha-D-glucose-1-phosphate thymidylyltransferase | Glucose-1-phosphate + TTP <=> PPi + dTDPglucose | cytosol | 2.7.7.24 | 1590_._271_._peg_._1173 | -
rxn01997_c: dTDPglucose 4,6-hydro-lyase | dTDPglucose => H2O + dTDP-4-oxo-6-deoxy-D-glucose | cytosol | 4.2.1.46 | 1590_._271_._peg_._1175 | -
rxn02000_c: dTDP-4-dehydro-6-deoxy-D-glucose 3,5-epimerase | dTDP-4-oxo-6-deoxy-D-glucose <=> dTDP-4-oxo-L-rhamnose | cytosol | 5.1.3.13 | 1590_._271_._peg_._1174 | -
rxn02003_c: dTDP-6-deoxy-L-mannose:NADP+ 4-oxidoreductase | NADP + dTDP-rhamnose <=> NADPH + H+ + dTDP-4-oxo-L-rhamnose | cytosol | 1.1.1.133 | 1590_._271_._peg_._1176 or 1590_._271_._peg_._1176 | -
rxn00883_c: 1D-myo-Inositol 3-phosphate phosphohydrolase | H2O + Inositol 3-phosphate => Phosphate + L-Inositol | cytosol | 3.1.3.25 | 1590_._271_._peg_._2015 | -
rxn01593_c: ATP:streptomycin 6-phosphotransferase | ATP + Streptomycin <=> ADP + Streptomycin 6-phosphate | cytosol | 2.7.1.72 | 1590_._271_._peg_._1019 or 1590_._271_._peg_._1294 | -
rxn00216_c: ATP:D-glucose 6-phosphotransferase | ATP + D-Glucose <=> ADP + H+ + D-glucose-6-phosphate | cytosol | 2.7.1.1, 2.7.1.2 | 1590_._271_._peg_._1522 | -

Genes: 1590_._271_._peg_._1174, 1590_._271_._peg_._1175, 1590_._271_._peg_._1173, 1590_._271_._peg_._2015, 1590_._271_._peg_._1019, 1590_._271_._peg_._1294, 1590_._271_._peg_._1522, 1590_._271_._peg_._1176